One subsystem of AGORA2 Streptococcus mutans TCI 78, a genome-scale metabolic model of Streptococcus mutans TCI 78, version 2.01: 17 reactions and 28 genes.

1. acetate kinase, EC 2.7.2.1
   Acetate + ATP <=> Acetyl phosphate + ADP  (cytosol)
   Genes: I6L88_RS00060 [WP_002263443.1] or K5C_RS0105880 or K5C_RS0108800

2. phosphotransacetylase, EC 2.3.1.8
   Acetyl-CoA + phosphate <=> Acetyl phosphate + CoA  (cytosol)
   Genes: WP_002265025.1 or K5C_RS0104730

3. acetoin dehydrogenase, EC 1.1.1.5
   (R)-Acetoin + NAD+ => Diacetyl + H+ + NADH  (cytosol)
   Genes: K5C_RS0105990

4. (R)-Acetoin racemase
   (R)-Acetoin <=> (S)-Acetoin  (cytosol)
   Genes: K5C_RS0101565 or WP_002270334.1

5. alcohol dehydrogenase (glycerol), EC 1.1.1.1
   D-Glyceraldehyde + H+ + NADH <=> Glycerol + NAD+  (cytosol)
   Genes: K5C_RS0108365 or K5C_RS0100615

6. S lactate acetaldehyde lyase formate forming
   L-lactate => Acetaldehyde + Formate  (cytosol)
   Genes: K5C_RS0105100

7. acetaldehyde dehydrogenase (acetylating), EC 1.2.1.10
   Acetaldehyde + CoA + NAD+ <=> Acetyl-CoA + H+ + NADH  (cytosol)
   Genes: K5C_RS0100615

8. Acetyl-CoA:carbon-dioxide ligase (ADP-forming), EC 6.4.1.2
   Acetyl-CoA + Carboxybiotin-carboxyl-carrier protein => Holocarboxylase (biotin covalent bound to Lys residue of apoC) + Malonyl-CoA  (cytosol)
   Genes: K5C_RS0107800 and K5C_RS0107805

9. L-Lactate dehydrogenase, irreversible
   2 Ferricytochrome c + L-lactate => 2 Ferrocytochrome C + 2 H+ + Pyruvate  (cytosol)
   Genes: I6L88_RS03870 [WP_002262228.1] or K5C_RS0105060

10. 2-aceto-2-hydroxybutanoate synthase, EC 2.2.1.6
   2-Oxobutanoate + H+ + Pyruvate => (S)-2-Aceto-2-hydroxybutanoate + CO2  (cytosol)
   Genes: I6L88_RS07820 [WP_002262762.1] or WP_002267740.1

11. pyruvate formate lyase, EC 2.3.1.54
   CoA + Pyruvate => Acetyl-CoA + Formate  (cytosol)
   Genes: (K5C_RS0101790 or K5C_RS0102205) or (K5C_RS0107610 or K5C_RS0102195)

12. L-Lactate dehydrogenase (ubiquinone), EC 1.1.2.3
   L-lactate + Ubiquinone-8 => Pyruvate + Ubiquinol-8  (cytosol)
   Genes: I6L88_RS03870 [WP_002262228.1] or K5C_RS0105060

13. L-Lactate dehydrogenase (menaquinone), EC 1.1.2.3
   L-lactate + Menaquinone 8 => Menaquinol 8 + Pyruvate  (cytosol)
   Genes: K5C_RS0105060 or I6L88_RS03870 [WP_002262228.1]

14. phosphoenolpyruvate carboxylase, reversible, EC 4.1.1.31
   H+ + Oxaloacetate + phosphate <=> CO2 + H2O + Phosphoenolpyruvate  (cytosol)
   Genes: WP_002274006.1 or K5C_RS0103200

15. Pyrophosphate:acetate phosphotransferase
   Acetate + Diphosphate => Acetyl phosphate + phosphate  (cytosol)
   Genes: K5C_RS0101150 or arcC [WP_002262730.1]

16. Hydroxyacylglutathione Hydrolase, EC 3.1.2.6
   H2O + (R)-S-lactoylglutathionate(1-) => Reduced glutathione + H+ + D-lactate  (cytosol)
   Genes: K5C_RS0105995

17. Lactoylglutathione Lyase, EC 4.4.1.5
   Reduced glutathione + methylglyoxal => (R)-S-lactoylglutathionate(1-)  (cytosol)
   Genes: WP_002262786.1 or K5C_RS0107190

Subsystem: Pyruvate metabolism